One subsystem of Path2Models BMID000000142636, a genome-scale metabolic model of Corynebacterium pseudotuberculosis 258: 2 reactions and 1 gene.
The model assigns no subsystems; reactions are grouped by the KEGG pathway of their KEGG reaction, so a group may be only a fragment of its pathway. Arrows are two-way because the pipeline did not curate directions.

- H(+) + NADH(2-) + retinal <=> all-trans-retinol + NAD(+) in the intracellular. retinol:NAD+ oxidoreductase (EC 1.1.1.1, 1.1.1.105), encoded by Cp258_1908.
- H(+) + retinal + NADPH <=> all-trans-retinol + NADP(+) in the intracellular. retinol: NADP+ oxidoreductase (EC 1.1.1.-, 1.1.1.105, 1.1.1.300), encoded by Cp258_1908.

Subsystem: Retinol metabolism